One subsystem of AGORA2 Escherichia coli B171, a genome-scale metabolic model of Escherichia coli B171, version 2.01: 3 reactions and 9 genes.

1. Superoxide Dismutase, EC 1.15.1.1
   2 H+ + 2 superoxide -> Hydrogen peroxide + O2  (cytosol)
   Genes: ECB171_RS09855 or (ECB171_RS02675 or WP_000007283.1) or (ECB171_RS24510 or ECB171_RS02625) or WP_001297064.1

2. hydrogen peroxide reductase (thioredoxin), EC 1.11.1.7
   Hydrogen peroxide + Reduced thioredoxin -> 2 H2O + Oxidized thioredoxin  (cytosol)
   Genes: ECB171_RS23050

3. Hydrogen-Peroxide:Hydrogen-Peroxide Oxidoreductase Ec:1.11.1.6
   2 Hydrogen peroxide -> 2 H2O + O2  (cytosol)
   Genes: (ECB171_RS20890 or ECB171_RS15935) or (ECB171_RS15935 or ECB171_RS20890)

Genes: ECB171_RS09855, ECB171_RS02675, WP_000007283.1, ECB171_RS24510, ECB171_RS02625, WP_001297064.1, ECB171_RS23050, ECB171_RS20890, ECB171_RS15935

Subsystem: ROS detoxification